Generated by homology with MetaCyc database (JunGeng/Microbiota-D3): adenine and adenosine salvage III
Organism: Enterococcus faecalis V583
4 reactions and 4 genes.

reaction | equation | compartment | EC | gene rule | PMID
ADENPHOSPHOR-RXN: adenosine phosphorylase | adenosine + phosphate ⇌ adenine + alpha-D-ribose-1-phosphate | system | 2.4.2.1 | NP_813988.1 | -
INOPHOSPHOR-RXN: inosine phosphorylase | inosine + phosphate ⇌ hypoxanthine + alpha-D-ribose-1-phosphate | system | 2.4.2.1 | NP_813987.1 or NP_813988.1 | 11337031
HYPOXANPRIBOSYLTRAN-RXN: hypoxanthine phosphoribosyltransferase | hypoxanthine + 5-phospho-alpha-D-ribose 1-diphosphate → IMP + diphosphate | system | 2.4.2.8 | NP_814058.1 | -
ADENODEAMIN-RXN: adenosine deaminase | adenosine + H+ + H2O → ammonium + inosine | system | 3.5.4.4 | NP_813973.1 | -

Genes: NP_813987.1, NP_813988.1, NP_814058.1, NP_813973.1